Cardiolipin Biosynthesis CL(i-14:0/18:0/i-19:0/a-25:0) (SMP0320658, PW326328)

Organism: Mus musculus
Category: Metabolite Pathway / Metabolic
Propagated by homology from PW242055

Reactions among these elements:
1. Dihydroxyacetone phosphate + NADH => Glycerol 3-phosphate + NAD; catalysed by Glycerol-3-phosphate dehydrogenase [NAD(+)], cytoplasmic (Gpd1)
2. Isotetradecanoyl-CoA + Glycerol 3-phosphate => Coenzyme A + LysoPA(i-14:0/0:0); catalysed by Glycerol-3-phosphate acyltransferase

Proteins:
Glycerol-3-phosphate dehydrogenase [NAD(+)], cytoplasmic (Gpd1, P13707); Glycerol-3-phosphate dehydrogenase [NAD(+)], cytoplasmic (Gpd1, Q5DTS5); 1-Acyl-sn-glycerol-3-phosphate acyltransferase epsilon (Agpat5, Q9D1E8); 1-acyl-sn-glycerol-3-phosphate acyltransferase epsilon (Agpat5, Q8CGN6); Phosphatidate cytidylyltransferase 2 (Cds2, Q99L43); Phosphatidate cytidylyltransferase 2 (Cds2, Q6NSU1); CDP-diacylglycerol--glycerol-3-phosphate 3-phosphatidyltransferase, mitochondrial (Pgs1, Q8BHF7); CDP-diacylglycerol--glycerol-3-phosphate 3-phosphatidyltransferase, mitochondrial (Pgs1, Q8R4R7); Phosphatidylglycerophosphatase and protein-tyrosine phosphatase 1 (Ptpmt1, Q66GT5); Phosphatidylglycerophosphatase and protein-tyrosine phosphatase 1 (Ptpmt1, Q9D622); Glycerol-3-phosphate acyltransferase; Cardiolipin synthase

Genes in the diagram:
Gpam, Crls1

Metabolites:
CDP-DG(i-19:0/a-25:0); Coenzyme A; Cytidine monophosphate; Cytidine triphosphate; Dihydroxyacetone phosphate; Glycerol 3-phosphate; Hydrogen Ion; Isotetradecanoyl-CoA; LysoPA(i-14:0/0:0); NAD; NADH; PG(16:0/16:0); Phosphate; Pyrophosphate; Stearoyl-CoA; Water

Summary:
Cardiolipin (CL) is an important component of the inner mitochondrial membrane where it constitutes about 20% of the total lipid composition. It is essential for the optimal function of numerous enzymes that are involved in mitochondrial energy metabolism (Wikipedia). Cardiolipin biosynthesis occurs mainly in the mitochondria, but there also exists an alternative synthesis route for CDP-diacylglycerol that takes place in the endoplasmic reticulum. This second route may supplement this pathway. All membrane-localized enzymes are coloured dark green in the image. First, dihydroxyacetone phosphate (or glycerone phosphate) from glycolysis is used by the cytosolic enzyme glycerol-3-phosphate dehydrogenase [NAD(+)] to synthesize sn-glycerol 3-phosphate. Second, the mitochondrial outer membrane enzyme glycerol-3-phosphate acyltransferase esterifies an acyl-group to the sn-1 position of sn-glycerol 3-phosphate to form 1-acyl-sn-glycerol 3-phosphate (lysophosphatidic acid or LPA). Third, the enzyme 1-acyl-sn-glycerol-3-phosphate acyltransferase converts LPA into phosphatidic acid (PA or 1,2-diacyl-sn-glycerol 3-phosphate) by esterifying an acyl-group to the sn-2 position of the glycerol backbone. PA is then transferred to the inner mitochondrial membrane to continue cardiolipin synthesis. Fourth, magnesium-dependent phosphatidate cytidylyltransferase catalyzes the conversion of PA into CDP-diacylglycerol. Fifth, CDP-diacylglycerol--glycerol-3-phosphate 3-phosphatidyltransferase synthesizes phosphatidylglycerophosphate (PGP). Sixth, phosphatidylglycerophosphatase and protein-tyrosine phosphatase dephosphorylates PGP to form phosphatidylglycerol (PG). Last, cardiolipin synthase catalyzes the synthesis of cardiolipin by transferring a phosphatidyl group from a second CDP-diacylglycerol to PG. It requires a divalent metal cation cofactor.

References:
PMID 3027100, PMID 3755721, PMID 3015943, PMID 1721057, PMID 16682971, PMID 16141072